Gut microbiome atlas model msp_0506: Sulfur metabolism
Organism: Dorea formicigenerans (metagenomic species pangenome msp_0506)
6 reactions.
The model file names no subsystems; reactions are grouped by the subsystem or pathway that their identifiers have in BiGG, VMH, KEGG or MetaCyc, so a group may be only a fragment of its pathway.

- H2O + 3-phosphoadenylylsulfate → Phosphate + H+ + APS in the cytosol. 3'-Phospho-5'-adenylyl sulfate 3'(2')-phosphohydrolase (EC 3.1.3.7), no gene assigned.
- APS + FADH2 → FAD + AMP + Sulfite in the cytosol. AMP,sulfite:(FAD) oxidoreductase (EC 1.8.99.2), no gene assigned.
- H2O + O2 + Sulfite → H2O2 + Sulfate + H+ in the cytosol. Sulfite:oxygen oxidoreductase (EC 1.8.3.1), no gene assigned.
- 3 NADPH + 4 H+ + Sulfite → 3 H2O + 3 NADP + H2S in the cytosol. hydrogen-sulfide:NADP+ oxidoreductase (EC 1.8.1.2, 1.8.2.2), no gene assigned.
- 6 H+ + Sulfite + 6 Reducedferredoxin → 3 H2O + H2S + 6 Oxidizedferredoxin in the cytosol. Hydrogen-sulfide:ferredoxin oxidoreductase (EC 1.8.7.1), no gene assigned.
- H2O + O2 + S → H+ + Sulfite in the cytosol. Sulfur:oxygen oxidoreductase (EC 1.13.11.18), no gene assigned.